One subsystem of Path2Models BMID000000141054, a genome-scale metabolic model of Sulfolobus islandicus (strain M.16.27): 2 reactions and 8 genes.
The model assigns no subsystems; reactions are grouped by the KEGG pathway of their KEGG reaction, so a group may be only a fragment of its pathway. Arrows are two-way because the pipeline did not curate directions.

1. acetyl-CoA:acetoacetyl-CoA C-acetyltransferase (thioester-hydrolysing, carboxymethyl-forming), EC 2.3.3.10, 4.1.3.5
   H(+) + CoA + (3S)-3-hydroxy-3-methylglutaryl-CoA(5-) ⇌ acetoacetyl-CoA(4-) + H2O + acetyl-CoA(4-)  (intracellular)
   Genes: M1627_RS08500 [M1627_1703]

2. Acetyl-CoA:acetyl-CoA C-acetyltransferase, EC 2.3.1.16, 2.3.1.9
   CoA + acetoacetyl-CoA(4-) ⇌ 2 acetyl-CoA(4-)  (intracellular)
   Genes: M1627_RS00860 [M1627_0173] or M1627_RS01420 [M1627_0287] or M1627_RS03370 [M1627_0683] or M1627_RS03375 [M1627_0684] or M1627_RS04055 [M1627_0820] or M1627_RS12630 [M1627_2511] or M1627_RS13775 [M1627_2741]

Subsystem: Synthesis and degradation of ketone bodies